A KEGG organism pathway
Organism: Legionella pneumophila Paris (serogroup 1) (Prokaryotes > Bacteria > other Gammaproteobacteria > Legionella) (part 1 of 2)
Projected from a reference pathway through KEGG orthologs, so not all of it need apply to this organism.

Reaction sequence 1
1. 5-Phospho-alpha-D-ribose 1-diphosphate <=> 1-(5-Phospho-D-ribosyl)-ATP. 1-(5-Phospho-D-ribosyl)-ATP + Diphosphate <=> ATP + 5-Phospho-alpha-D-ribose 1-diphosphate (R01071, EC 2.4.2.17). Catalysed by ATP phosphoribosyltransferase: hisG (lpp1202).
2. 1-(5-Phospho-D-ribosyl)-ATP <=> Phosphoribosyl-AMP. 1-(5-Phospho-D-ribosyl)-ATP + H2O <=> Phosphoribosyl-AMP + Diphosphate (R04035, EC 3.6.1.31). Catalysed by phosphoribosyl-AMP cyclohydrolase / phosphoribosyl-ATP pyrophosphohydrolase: hisI (lpp1195).
3. Phosphoribosyl-AMP <=> 5-(5-Phospho-D-ribosylaminoformimino)-1-(5-phosphoribosyl)-imidazole-4-carboxamide. Phosphoribosyl-AMP + H2O <=> 5-(5-Phospho-D-ribosylaminoformimino)-1-(5-phosphoribosyl)-imidazole-4-carboxamide (R04037, EC 3.5.4.19). Catalysed by phosphoribosyl-AMP cyclohydrolase / phosphoribosyl-ATP pyrophosphohydrolase: hisI.
4. 5-(5-Phospho-D-ribosylaminoformimino)-1-(5-phosphoribosyl)-imidazole-4-carboxamide <=> N-(5'-Phospho-D-1'-ribulosylformimino)-5-amino-1-(5''-phospho-D-ribosyl)-4-imidazolecarboxamide (R04640, EC 5.3.1.16). Catalysed by phosphoribosylformimino-5-aminoimidazole carboxamide ribotide isomerase: hisA (lpp1197).
5. N-(5'-Phospho-D-1'-ribulosylformimino)-5-amino-1-(5''-phospho-D-ribosyl)-4-imidazolecarboxamide <=> D-erythro-1-(Imidazol-4-yl)glycerol 3-phosphate. N-(5'-Phospho-D-1'-ribulosylformimino)-5-amino-1-(5''-phospho-D-ribosyl)-4-imidazolecarboxamide + L-Glutamine <=> D-erythro-1-(Imidazol-4-yl)glycerol 3-phosphate + 1-(5'-Phosphoribosyl)-5-amino-4-imidazolecarboxamide + L-Glutamate (R04558, EC 4.3.2.10). Catalysed by imidazole glycerol-phosphate synthase subunit HisF: hisF (lpp0815), hisF (lpp1196); imidazole glycerol-phosphate synthase subunit HisH: hisH (lpp0816), hisH (lpp1198).
6. D-erythro-1-(Imidazol-4-yl)glycerol 3-phosphate <=> 3-(Imidazol-4-yl)-2-oxopropyl phosphate. D-erythro-1-(Imidazol-4-yl)glycerol 3-phosphate <=> 3-(Imidazol-4-yl)-2-oxopropyl phosphate + H2O (R03457, EC 4.2.1.19). Catalysed by imidazoleglycerol-phosphate dehydratase / histidinol-phosphatase: hisB (lpp1199).
7. 3-(Imidazol-4-yl)-2-oxopropyl phosphate <=> L-Histidinol phosphate. L-Histidinol phosphate + 2-Oxoglutarate <=> 3-(Imidazol-4-yl)-2-oxopropyl phosphate + L-Glutamate (R03243, EC 2.6.1.9). Catalysed by histidinol-phosphate aminotransferase: hisC (lpp1200), hisC (lpp1979).
8. L-Histidinol phosphate <=> L-Histidinol. L-Histidinol phosphate + H2O <=> L-Histidinol + Orthophosphate (R03013, EC 3.1.3.15). Catalysed by imidazoleglycerol-phosphate dehydratase / histidinol-phosphatase: hisB.
9. L-Histidinol <=> L-Histidinal. L-Histidinol + NAD+ <=> L-Histidinal + NADH + H+ (R03012, EC 1.1.1.23). Catalysed by histidinol dehydrogenase: hisD (lpp1201).
10. L-Histidinal <=> L-Histidine. L-Histidinal + H2O + NAD+ <=> L-Histidine + NADH + H+ (R01163, EC 1.1.1.23). Catalysed by histidinol dehydrogenase: hisD.

Reaction sequence 2
1. L-Glutamate <=> L-Glutamyl-tRNA(Glu). tRNA(Glu) + L-Glutamate + ATP <=> L-Glutamyl-tRNA(Glu) + Diphosphate + AMP (R05578, EC 6.1.1.17). Catalysed by glutamyl-tRNA synthetase: gltX (lpp1886).
2. L-Glutamyl-tRNA(Glu) <=> (S)-4-Amino-5-oxopentanoate. L-Glutamyl-tRNA(Glu) + NADPH + H+ <=> (S)-4-Amino-5-oxopentanoate + tRNA(Glu) + NADP+ (R04109, EC 1.2.1.70). Catalysed by glutamyl-tRNA reductase: hemA (lpp2283).
3. (S)-4-Amino-5-oxopentanoate <=> 5-Aminolevulinate. 5-Aminolevulinate <=> (S)-4-Amino-5-oxopentanoate (R02272, EC 5.4.3.8). Catalysed by glutamate-1-semialdehyde 2,1-aminomutase: hemL (lpp1491).
4. 5-Aminolevulinate <=> Porphobilinogen. 2 5-Aminolevulinate <=> Porphobilinogen + 2 H2O (R00036, EC 4.2.1.24). Catalysed by porphobilinogen synthase: hemB (lpp1771).
5. Porphobilinogen <=> Hydroxymethylbilane. 4 Porphobilinogen + H2O <=> Hydroxymethylbilane + 4 Ammonia (R00084, EC 2.5.1.61). Catalysed by hydroxymethylbilane synthase: hemC (lpp2791).
6. Hydroxymethylbilane <=> Uroporphyrinogen III. Hydroxymethylbilane <=> Uroporphyrinogen III + H2O (R03165, EC 4.2.1.75). Catalysed by uroporphyrinogen-III synthase: hemD (lpp2792).
7. Uroporphyrinogen III <=> Coproporphyrinogen III. Uroporphyrinogen III <=> Coproporphyrinogen III + 4 CO2 (R03197, EC 4.1.1.37). Catalysed by uroporphyrinogen decarboxylase: hemE (lpp2010).
8. Coproporphyrinogen III <=> Protoporphyrinogen IX. Coproporphyrinogen III + Oxygen <=> Protoporphyrinogen IX + 2 CO2 + 2 H2O (R03220, EC 1.3.3.3). Catalysed by coproporphyrinogen III oxidase: hemF (lpp1223).
9. Protoporphyrinogen IX => Protoporphyrin. Protoporphyrinogen IX + 3 Acceptor <=> Protoporphyrin + 3 Reduced acceptor (R12605, EC 1.3.99.-). Catalysed by protoporphyrinogen IX oxidase: lpp1493.
10. Protoporphyrin <=> Heme. Protoporphyrin + Fe2+ <=> Heme + 2 H+ (R00310, EC 4.98.1.1). Catalysed by protoporphyrin/coproporphyrin ferrochelatase: hemZ (lpp0492).

Reaction sequence 3
1. Phosphoenolpyruvate + D-Erythrose 4-phosphate <=> 2-Dehydro-3-deoxy-D-arabino-heptonate 7-phosphate. Phosphoenolpyruvate + D-Erythrose 4-phosphate + H2O <=> 2-Dehydro-3-deoxy-D-arabino-heptonate 7-phosphate + Orthophosphate (R01826, EC 2.5.1.54). Catalysed by 3-deoxy-7-phosphoheptulonate synthase: lpp2009, aroF (lpp2595).
2. 2-Dehydro-3-deoxy-D-arabino-heptonate 7-phosphate <=> 3-Dehydroquinate. 2-Dehydro-3-deoxy-D-arabino-heptonate 7-phosphate <=> 3-Dehydroquinate + Orthophosphate (R03083, EC 4.2.3.4). Catalysed by 3-dehydroquinate synthase: aroB (lpp0995).
3. 3-Dehydroquinate <=> 3-Dehydroshikimate. 3-Dehydroquinate <=> 3-Dehydroshikimate + H2O (R03084, EC 4.2.1.10). Catalysed by 3-dehydroquinate dehydratase II: aroQ (lpp0530).
4. 3-Dehydroshikimate <=> Shikimate. Shikimate + NADP+ <=> 3-Dehydroshikimate + NADPH + H+ (R02413, EC 1.1.1.25). Catalysed by shikimate dehydrogenase: aroE (lpp2854).
5. Shikimate <=> Shikimate 3-phosphate. ATP + Shikimate <=> ADP + Shikimate 3-phosphate (R02412, EC 2.7.1.71). Catalysed by shikimate kinase: aroK (lpp0994), plpp0115.
6. Shikimate 3-phosphate <=> 5-O-(1-Carboxyvinyl)-3-phosphoshikimate. Phosphoenolpyruvate + Shikimate 3-phosphate <=> Orthophosphate + 5-O-(1-Carboxyvinyl)-3-phosphoshikimate (R03460, EC 2.5.1.19). Catalysed by 3-phosphoshikimate 1-carboxyvinyltransferase: aroA (lpp1374).
7. 5-O-(1-Carboxyvinyl)-3-phosphoshikimate <=> Chorismate. 5-O-(1-Carboxyvinyl)-3-phosphoshikimate <=> Chorismate + Orthophosphate (R01714, EC 4.2.3.5). Catalysed by chorismate synthase: aroC (lpp2251).

Reaction sequence 4
1. Chorismate <=> Anthranilate. Chorismate + Ammonia <=> Anthranilate + Pyruvate + H2O (R00985, EC 4.1.3.27). Catalysed by anthranilate synthase component II: trpG (lpp0897); anthranilate synthase: trpE (lpp1699). Alternatively: Chorismate + L-Glutamine <=> Anthranilate + Pyruvate + L-Glutamate (R00986, EC 4.1.3.27). Catalysed by anthranilate synthase component II: trpG; anthranilate synthase: trpE.
2. Anthranilate <=> N-(5-Phospho-D-ribosyl)anthranilate. N-(5-Phospho-D-ribosyl)anthranilate + Diphosphate <=> Anthranilate + 5-Phospho-alpha-D-ribose 1-diphosphate (R01073, EC 2.4.2.18). Catalysed by anthranilate phosphoribosyltransferase: trpD (lpp0896).
3. N-(5-Phospho-D-ribosyl)anthranilate <=> 1-(2-Carboxyphenylamino)-1-deoxy-D-ribulose 5-phosphate (R03509, EC 5.3.1.24). Catalysed by phosphoribosylanthranilate isomerase: trpF (lpp1267).
4. 1-(2-Carboxyphenylamino)-1-deoxy-D-ribulose 5-phosphate <=> Indoleglycerol phosphate. 1-(2-Carboxyphenylamino)-1-deoxy-D-ribulose 5-phosphate <=> Indoleglycerol phosphate + CO2 + H2O (R03508, EC 4.1.1.48). Catalysed by indole-3-glycerol phosphate synthase: trpC (lpp0895).
5. Indoleglycerol phosphate <=> L-Tryptophan. L-Serine + Indoleglycerol phosphate <=> L-Tryptophan + D-Glyceraldehyde 3-phosphate + H2O (R02722, EC 4.2.1.20). Catalysed by tryptophan synthase alpha chain: trpA (lpp1269); tryptophan synthase beta chain: trpB (lpp1268).

Reaction sequence 5
1. D-Glucose 1-phosphate <=> dTDP-glucose. dTTP + D-Glucose 1-phosphate <=> Diphosphate + dTDP-glucose (R02328, EC 2.7.7.24). Catalysed by glucose-1-phosphate thymidylyltransferase: rmlA (lpp0826).
2. dTDP-glucose <=> dTDP-4-oxo-6-deoxy-D-glucose. dTDP-glucose <=> dTDP-4-oxo-6-deoxy-D-glucose + H2O (R06513, EC 4.2.1.46). Catalysed by dTDP-glucose 4,6-dehydratase: rmlB (lpp0824).
3. dTDP-4-oxo-6-deoxy-D-glucose <=> dTDP-4-dehydro-beta-L-rhamnose (R06514, EC 5.1.3.13). Catalysed by dTDP-4-dehydrorhamnose 3,5-epimerase: rmlC (lpp0822).
4. dTDP-4-dehydro-beta-L-rhamnose <=> dTDP-L-rhamnose. dTDP-L-rhamnose + NADP+ <=> dTDP-4-dehydro-beta-L-rhamnose + NADPH + H+ (R02777, EC 1.1.1.133). Catalysed by dTDP-4-dehydrorhamnose reductase: rmlD (lpp0823).

Reaction sequence 6 (genes listed for only part of it)
1. Dimethylallyl diphosphate + Isopentenyl diphosphate <=> Geranyl diphosphate. Dimethylallyl diphosphate + Isopentenyl diphosphate <=> Diphosphate + Geranyl diphosphate (R01658, EC 2.5.1.1). Catalysed by farnesyl diphosphate synthase: lpp2278.
2. Geranyl diphosphate + Isopentenyl diphosphate <=> trans,trans-Farnesyl diphosphate. Geranyl diphosphate + Isopentenyl diphosphate <=> Diphosphate + trans,trans-Farnesyl diphosphate (R02003, EC 2.5.1.10). Catalysed by farnesyl diphosphate synthase: lpp2278.
3. trans,trans-Farnesyl diphosphate + Isopentenyl diphosphate <=> Geranylgeranyl diphosphate. Reaction R02061. No gene is listed for this step.

Reaction sequence 7 (genes listed for only part of it)
1. GTP <=> 2,5-Diamino-6-(5-phospho-D-ribosylamino)pyrimidin-4(3H)-one. GTP + 4 H2O <=> Formate + 2,5-Diamino-6-(5-phospho-D-ribosylamino)pyrimidin-4(3H)-one + 2 Orthophosphate (R00425, EC 3.5.4.25). Catalysed by 3,4-dihydroxy 2-butanone 4-phosphate synthase / GTP cyclohydrolase II: ribA (lpp1182).
2. 2,5-Diamino-6-(5-phospho-D-ribosylamino)pyrimidin-4(3H)-one <=> 5-Amino-6-(5'-phosphoribosylamino)uracil. 2,5-Diamino-6-(5-phospho-D-ribosylamino)pyrimidin-4(3H)-one + H2O <=> 5-Amino-6-(5'-phosphoribosylamino)uracil + Ammonia (R03459, EC 3.5.4.26). Catalysed by diaminohydroxyphosphoribosylaminopyrimidine deaminase / 5-amino-6-(5-phosphoribosylamino)uracil reductase: ribD (lpp1180).
3. 5-Amino-6-(5'-phosphoribosylamino)uracil <=> 5-Amino-6-(5'-phospho-D-ribitylamino)uracil. 5-Amino-6-(5'-phospho-D-ribitylamino)uracil + NADP+ <=> 5-Amino-6-(5'-phosphoribosylamino)uracil + NADPH + H+ (R03458, EC 1.1.1.193). Catalysed by diaminohydroxyphosphoribosylaminopyrimidine deaminase / 5-amino-6-(5-phosphoribosylamino)uracil reductase: ribD.
4. 5-Amino-6-(5'-phospho-D-ribitylamino)uracil <=> 5-Amino-6-(1-D-ribitylamino)uracil. Reaction R07280. No gene is listed for this step.
5. New starting compound: D-Ribulose 5-phosphate <=> L-3,4-Dihydroxybutan-2-one 4-phosphate. D-Ribulose 5-phosphate <=> L-3,4-Dihydroxybutan-2-one 4-phosphate + Formate (R07281, EC 4.1.99.12). Catalysed by 3,4-dihydroxy 2-butanone 4-phosphate synthase / GTP cyclohydrolase II: ribA.
6. 5-Amino-6-(1-D-ribitylamino)uracil + L-3,4-Dihydroxybutan-2-one 4-phosphate <=> 6,7-Dimethyl-8-(D-ribityl)lumazine. 5-Amino-6-(1-D-ribitylamino)uracil + L-3,4-Dihydroxybutan-2-one 4-phosphate <=> 6,7-Dimethyl-8-(D-ribityl)lumazine + 2 H2O + Orthophosphate (R04457, EC 2.5.1.78). Catalysed by 6,7-dimethyl-8-ribityllumazine synthase: ribH (lpp1183).
7. 6,7-Dimethyl-8-(D-ribityl)lumazine <=> Riboflavin. 2 6,7-Dimethyl-8-(D-ribityl)lumazine <=> Riboflavin + 5-Amino-6-(1-D-ribitylamino)uracil (R00066, EC 2.5.1.9). Catalysed by riboflavin synthase: ribE (lpp1181).
8. Riboflavin <=> FMN. ATP + Riboflavin <=> ADP + FMN (R00549, EC 2.7.1.26). Catalysed by riboflavin kinase / FMN adenylyltransferase: ribF (lpp0998).
9. FMN <=> FAD. ATP + FMN <=> Diphosphate + FAD (R00161, EC 2.7.7.2). Catalysed by riboflavin kinase / FMN adenylyltransferase: ribF.

Reaction sequence 8 (genes listed for only part of it)
1. Chorismate <=> 4-Hydroxybenzoate. Reaction R01302. No gene is listed for this step.
2. 4-Hydroxybenzoate + all-trans-Polyprenyl diphosphate <=> 4-Hydroxy-3-polyprenylbenzoate. all-trans-Polyprenyl diphosphate + 4-Hydroxybenzoate <=> 4-Hydroxy-3-polyprenylbenzoate + Diphosphate (R05000, EC 2.5.1.39). Catalysed by 4-hydroxybenzoate polyprenyltransferase: ubiA (lpp1385).
3. 4-Hydroxy-3-polyprenylbenzoate <=> 2-Polyprenylphenol. 2-Polyprenylphenol + CO2 <=> 4-Hydroxy-3-polyprenylbenzoate (R04985, EC 4.1.1.98). Catalysed by 4-hydroxy-3-polyprenylbenzoate decarboxylase: ubiD (lpp3001); flavin prenyltransferase: lpp2942.
4. 2-Polyprenylphenol <=> 2-Polyprenyl-6-hydroxyphenol. 2-Polyprenylphenol + NADPH + H+ + Oxygen <=> 2-Polyprenyl-6-hydroxyphenol + NADP+ + H2O (R08768, EC 1.14.13.240). Catalysed by 2-polyprenylphenol 6-hydroxylase: lpp0093.
5. 2-Polyprenyl-6-hydroxyphenol <=> 2-Polyprenyl-6-methoxyphenol. 2-Polyprenyl-6-hydroxyphenol + S-Adenosyl-L-methionine <=> 2-Polyprenyl-6-methoxyphenol + S-Adenosyl-L-homocysteine (R08769, EC 2.1.1.222). Catalysed by 2-polyprenyl-6-hydroxyphenyl methylase / 3-demethylubiquinone-9 3-methyltransferase: ubiG (lpp1664).
6. 2-Polyprenyl-6-methoxyphenol <=> 2-Methoxy-6-all-trans-polyprenyl-1,4-benzoquinol. 2-Polyprenyl-6-methoxyphenol + Oxygen <=> 2-Methoxy-6-all-trans-polyprenyl-1,4-benzoquinol + H2O (R12658, EC 1.14.13.-). Catalysed by 2-octaprenyl-6-methoxyphenol hydroxylase: ubiH (lpp0092).
7. 2-Methoxy-6-all-trans-polyprenyl-1,4-benzoquinol <=> 5-Methoxy-2-methyl-3-(all-trans-polyprenyl)benzene-1,4-diol. S-Adenosyl-L-methionine + 2-Methoxy-6-all-trans-polyprenyl-1,4-benzoquinol <=> S-Adenosyl-L-homocysteine + 5-Methoxy-2-methyl-3-(all-trans-polyprenyl)benzene-1,4-diol (R09737, EC 2.1.1.201). Catalysed by demethylmenaquinone methyltransferase / 2-methoxy-6-polyprenyl-1,4-benzoquinol methylase: ubiE (lpp2970).
8. 5-Methoxy-2-methyl-3-(all-trans-polyprenyl)benzene-1,4-diol <=> 3-Demethylubiquinol. 5-Methoxy-2-methyl-3-(all-trans-polyprenyl)benzene-1,4-diol + Reduced acceptor + Oxygen <=> 3-Demethylubiquinol + Acceptor + H2O (R12067, EC 1.14.99.60). Catalysed by 3-demethoxyubiquinol 3-hydroxylase: lpp0028.
9. 3-Demethylubiquinol <=> Ubiquinol. S-Adenosyl-L-methionine + 3-Demethylubiquinol <=> S-Adenosyl-L-homocysteine + Ubiquinol (R12657, EC 2.1.1.64). Catalysed by 2-polyprenyl-6-hydroxyphenyl methylase / 3-demethylubiquinone-9 3-methyltransferase: ubiG.

Reaction sequence 9 (genes listed for only part of it)
1. L-Aspartate <=> 4-Phospho-L-aspartate. ATP + L-Aspartate <=> ADP + 4-Phospho-L-aspartate (R00480, EC 2.7.2.4). Catalysed by bifunctional diaminopimelate decarboxylase / aspartate kinase: lysAC (lpp1774).
2. 4-Phospho-L-aspartate <=> L-Aspartate 4-semialdehyde. L-Aspartate 4-semialdehyde + Orthophosphate + NADP+ <=> 4-Phospho-L-aspartate + NADPH + H+ (R02291, EC 1.2.1.11). Catalysed by aspartate-semialdehyde dehydrogenase: asd (lpp2250).
3. L-Aspartate 4-semialdehyde <=> (2S,4S)-4-Hydroxy-2,3,4,5-tetrahydrodipicolinate. L-Aspartate 4-semialdehyde + Pyruvate <=> (2S,4S)-4-Hydroxy-2,3,4,5-tetrahydrodipicolinate + H2O (R10147, EC 4.3.3.7). Catalysed by 4-hydroxy-tetrahydrodipicolinate synthase: dapA (lpp2262), lpp2860.
4. (2S,4S)-4-Hydroxy-2,3,4,5-tetrahydrodipicolinate <=> 2,3,4,5-Tetrahydrodipicolinate. 2,3,4,5-Tetrahydrodipicolinate + NAD+ + H2O <=> (2S,4S)-4-Hydroxy-2,3,4,5-tetrahydrodipicolinate + NADH + H+ (R04198, EC 1.17.1.8). Catalysed by 4-hydroxy-tetrahydrodipicolinate reductase: dapB (lpp0146). Alternatively: 2,3,4,5-Tetrahydrodipicolinate + NADP+ + H2O <=> (2S,4S)-4-Hydroxy-2,3,4,5-tetrahydrodipicolinate + NADPH + H+ (R04199, EC 1.17.1.8). Catalysed by 4-hydroxy-tetrahydrodipicolinate reductase: dapB.
5. 2,3,4,5-Tetrahydrodipicolinate <=> LL-2,6-Diaminoheptanedioate. Reaction R07613. No gene is listed for this step.
6. LL-2,6-Diaminoheptanedioate <=> meso-2,6-Diaminoheptanedioate (R02735, EC 5.1.1.7). Catalysed by diaminopimelate epimerase: dapF (lpp0431).
7. meso-2,6-Diaminoheptanedioate <=> L-Lysine. meso-2,6-Diaminoheptanedioate <=> L-Lysine + CO2 (R00451, EC 4.1.1.20). Catalysed by bifunctional diaminopimelate decarboxylase / aspartate kinase: lysAC.

Reaction sequence 10 (genes listed for only part of it)
1. Ammonia <=> L-Glutamine. ATP + L-Glutamate + Ammonia <=> ADP + Orthophosphate + L-Glutamine (R00253, EC 6.3.1.2). Catalysed by glutamine synthetase: glnA (lpp1318), lpp2206.
2. L-Glutamine <=> Carbamoyl phosphate. 2 ATP + L-Glutamine + HCO3- + H2O <=> 2 ADP + Orthophosphate + L-Glutamate + Carbamoyl phosphate (R00575, EC 6.3.5.5). Catalysed by carbamoyl-phosphate synthase large subunit: carB (lpp2678); carbamoyl-phosphate synthase small subunit: carA (lpp2005).
3. Carbamoyl phosphate <=> L-Citrulline. Carbamoyl phosphate + L-Ornithine <=> Orthophosphate + L-Citrulline (R01398, EC 2.1.3.3). Catalysed by ornithine carbamoyltransferase: argF (lpp0558).
4. L-Citrulline <=> N-(L-Arginino)succinate. ATP + L-Citrulline + L-Aspartate <=> AMP + Diphosphate + N-(L-Arginino)succinate (R01954, EC 6.3.4.5). Catalysed by argininosuccinate synthase: argG (lpp0556).
5. N-(L-Arginino)succinate <=> L-Arginine. N-(L-Arginino)succinate <=> Fumarate + L-Arginine (R01086, EC 4.3.2.1). Catalysed by argininosuccinate lyase: argH (lpp0557).
6. L-Arginine <=> CO2 + Ammonia. Reaction R13308. No gene is listed for this step.

Reaction sequence 11 (genes listed for only part of it)
1. Acetyl-CoA + Oxaloacetate <=> Citrate. Citrate + CoA <=> Acetyl-CoA + H2O + Oxaloacetate (R00351, EC 2.3.3.1, 2.3.3.5). Catalysed by citrate synthase: gltA (lpp1370); 2-methylcitrate synthase: prpC (lpp1487).
2. Citrate <=> cis-Aconitate. Citrate <=> cis-Aconitate + H2O (R01325, EC 4.2.1.3). Catalysed by aconitate hydratase: acnA (lpp1659).
3. cis-Aconitate <=> Isocitrate. Isocitrate <=> cis-Aconitate + H2O (R01900, EC 4.2.1.3). Catalysed by aconitate hydratase: acnA.
4. Isocitrate <=> Glyoxylate. Reaction R00479. No gene is listed for this step.
5. Acetyl-CoA + Glyoxylate => (S)-Malate. Reaction R00472 or R00473 then R10612. No gene is listed for this step.
6. (S)-Malate <=> Oxaloacetate. (S)-Malate + NAD+ <=> Oxaloacetate + NADH + H+ (R00342, EC 1.1.1.37). Catalysed by malate dehydrogenase: mdh (lpp2301).

Reaction sequence 12 (genes listed for only part of it)
1. Acetyl-CoA <=> Acetoacetyl-CoA. 2 Acetyl-CoA <=> CoA + Acetoacetyl-CoA (R00238, EC 2.3.1.16, 2.3.1.9). Catalysed by acetyl-CoA C-acetyltransferase: lpp1555, lpp1788; acetyl-CoA acyltransferase: fadA (lpp1307).
2. Acetoacetyl-CoA + Acetyl-CoA <=> (S)-3-Hydroxy-3-methylglutaryl-CoA. Reaction R01978. No gene is listed for this step.
3. (S)-3-Hydroxy-3-methylglutaryl-CoA <=> (R)-Mevalonate. Reaction R02082. No gene is listed for this step.
4. (R)-Mevalonate <=> (R)-5-Phosphomevalonate. ATP + (R)-Mevalonate <=> ADP + (R)-5-Phosphomevalonate (R02245, EC 2.7.1.36). Catalysed by mevalonate kinase: lpp2022.
5. (R)-5-Phosphomevalonate <=> (R)-5-Diphosphomevalonate. Reaction R03245. No gene is listed for this step.
6. (R)-5-Diphosphomevalonate <=> Isopentenyl diphosphate. ATP + (R)-5-Diphosphomevalonate <=> ADP + Orthophosphate + Isopentenyl diphosphate + CO2 (R01121, EC 4.1.1.33). Catalysed by diphosphomevalonate decarboxylase: lpp2023.
7. Isopentenyl diphosphate <=> Dimethylallyl diphosphate (R01123, EC 5.3.3.2). Catalysed by isopentenyl-diphosphate Delta-isomerase: lpp2034.

Reaction sequence 13
1. Chorismate <=> Prephenate (R01715, EC 5.4.99.5). Catalysed by chorismate mutase: lpp2597.
2. Prephenate <=> Phenylpyruvate. Prephenate <=> Phenylpyruvate + H2O + CO2 (R01373, EC 4.2.1.51). Catalysed by prephenate dehydratase: lpp2596.
3. Phenylpyruvate <=> L-Phenylalanine. L-Phenylalanine + 2-Oxoglutarate <=> Phenylpyruvate + L-Glutamate (R00694, EC 2.6.1.1, 2.6.1.9). Catalysed by aspartate aminotransferase: lpp0085, aspB (lpp2598); histidinol-phosphate aminotransferase: hisC.

Reaction sequence 14 (genes listed for only part of it)
1. L-Valine <=> 3-Methyl-2-oxobutanoic acid. Reaction R01214. No gene is listed for this step.
2. 3-Methyl-2-oxobutanoic acid <=> 2-Dehydropantoate. 5,10-Methylenetetrahydrofolate + 3-Methyl-2-oxobutanoic acid + H2O <=> Tetrahydrofolate + 2-Dehydropantoate (R01226, EC 2.1.2.11). Catalysed by 3-methyl-2-oxobutanoate hydroxymethyltransferase: panB (lpp2715).
3. 2-Dehydropantoate <=> (R)-Pantoate. Reaction R02472. No gene is listed for this step.
4. New starting compound: L-Aspartate <=> beta-Alanine. L-Aspartate <=> beta-Alanine + CO2 (R00489, EC 4.1.1.11). Catalysed by aspartate 1-decarboxylase: panD (lpp2996).
5. (R)-Pantoate + beta-Alanine <=> Pantothenate. ATP + (R)-Pantoate + beta-Alanine <=> AMP + Diphosphate + Pantothenate (R02473, EC 6.3.2.1). Catalysed by pantoate--beta-alanine ligase: panC (lpp2716).

Further reactions
- 3-Oxo-OPC8-CoA <=> OPC6-CoA. OPC6-CoA + Acetyl-CoA <=> CoA + 3-Oxo-OPC8-CoA (R07891, EC 2.3.1.16). Catalysed by acetyl-CoA acyltransferase: fadA.
- 3-Oxo-OPC6-CoA <=> OPC4-CoA. OPC4-CoA + Acetyl-CoA <=> CoA + 3-Oxo-OPC6-CoA (R07895, EC 2.3.1.16). Catalysed by acetyl-CoA acyltransferase: fadA.
- 3-Oxo-OPC4-CoA <=> (+)-7-Isojasmonic acid CoA. (+)-7-Isojasmonic acid CoA + Acetyl-CoA <=> CoA + 3-Oxo-OPC4-CoA (R07899, EC 2.3.1.16). Catalysed by acetyl-CoA acyltransferase: fadA.
- (S)-3-Hydroxy-3-methylglutaryl-CoA <=> (R)-Mevalonate. (R)-Mevalonate + CoA + 2 NAD+ <=> (S)-3-Hydroxy-3-methylglutaryl-CoA + 2 NADH + 2 H+ (R02081, EC 1.1.1.88). Catalysed by hydroxymethylglutaryl-CoA reductase: lpp2035.
- trans-Anhydromevalonate 5-phosphate <=> Isopentenyl phosphate. trans-Anhydromevalonate 5-phosphate <=> Isopentenyl phosphate + CO2 (R12895, EC 4.1.1.126). Catalysed by flavin prenyltransferase: lpp2942.
- 2-Phosphoglycolate <=> Glycolate. 2-Phosphoglycolate + H2O <=> Glycolate + Orthophosphate (R01334, EC 3.1.3.18). Catalysed by phosphoglycolate phosphatase: lpp2241.
- Glycine <=> L-Serine. 5,10-Methylenetetrahydrofolate + Glycine + H2O <=> Tetrahydrofolate + L-Serine (R00945, EC 2.1.2.1). Catalysed by glycine hydroxymethyltransferase: glyA (lpp0791).
- Glycine <=> Ammonia. Glycine + Tetrahydrofolate + NAD+ <=> 5,10-Methylenetetrahydrofolate + Ammonia + CO2 + NADH + H+ (R01221, EC 1.4.1.27). Catalysed by glycine cleavage system P protein (glycine dehydrogenase) subunit 1: gcsA (lpp0130); glycine cleavage system P protein (glycine dehydrogenase) subunit 2: gcsB (lpp0128); dihydrolipoyl dehydrogenase: lpd (lpp1459); glycine cleavage system T protein (aminomethyltransferase): gcvT (lpp0132); glycine cleavage system H protein: gcvH (lpp0131).
- Demethylmenaquinol <=> Menaquinol. Demethylmenaquinol + S-Adenosyl-L-methionine <=> Menaquinol + S-Adenosyl-L-homocysteine (R09736, EC 2.1.1.163). Catalysed by demethylmenaquinone methyltransferase / 2-methoxy-6-polyprenyl-1,4-benzoquinol methylase: ubiE.
- D-Fructose 6-phosphate <=> D-Mannose 6-phosphate. D-Mannose 6-phosphate <=> D-Fructose 6-phosphate (R00772, EC 5.3.1.8). Catalysed by mannose-1-phosphate guanylyltransferase / mannose-6-phosphate isomerase: lpp2946.
- D-Mannose 6-phosphate <=> D-Mannose 1-phosphate (R01818, EC 5.4.2.8). Catalysed by phosphomannomutase: algC (lpp2550).
- D-Mannose 1-phosphate <=> GDP-mannose. GTP + D-Mannose 1-phosphate <=> Diphosphate + GDP-mannose (R00885, EC 2.7.7.13). Catalysed by mannose-1-phosphate guanylyltransferase / mannose-6-phosphate isomerase: lpp2946.
- Uroporphyrinogen III <=> Precorrin 2. 2 S-Adenosyl-L-methionine + Uroporphyrinogen III <=> 2 S-Adenosyl-L-homocysteine + Precorrin 2 (R03194, EC 2.1.1.107). Catalysed by uroporphyrin-III C-methyltransferase: hemX (lpp2793).
- Anthraniloyl-CoA <=> 2-Methylquinolin-4-ol. Anthraniloyl-CoA + 2 Malonyl-CoA <=> 2-Methylquinolin-4-ol + 3 CO2 + 3 CoA (R12049, EC 2.3.1.-). Catalysed by acyl carrier protein: acp (lpp1351), lpp2186.
- Indoleglycerol phosphate <=> Indole. Indoleglycerol phosphate <=> Indole + D-Glyceraldehyde 3-phosphate (R02340, EC 4.2.1.20). Catalysed by tryptophan synthase alpha chain: trpA; tryptophan synthase beta chain: trpB.
- L-Methionine <=> S-Adenosyl-L-methionine. Orthophosphate + Diphosphate + S-Adenosyl-L-methionine <=> ATP + L-Methionine + H2O (R00177, EC 2.5.1.6). Catalysed by S-adenosylmethionine synthetase: metK (lpp2004).
- O-Phospho-L-homoserine <=> L-Threonine. O-Phospho-L-homoserine + H2O <=> L-Threonine + Orthophosphate (R01466, EC 4.2.3.1). Catalysed by threonine synthase: thrC (lpp1613).
- N5-Citryl-D-ornithine + Citrate <=> Staphyloferrin A. N5-Citryl-D-ornithine + Citrate + ATP <=> Staphyloferrin A + AMP + Diphosphate (R12354, EC 6.3.2.57). Catalysed by staphyloferrin A synthase: lpp1280.
- L-Arogenate <=> L-Phenylalanine. L-Arogenate <=> L-Phenylalanine + H2O + CO2 (R00691, EC 4.2.1.51). Catalysed by prephenate dehydratase: lpp2596.
- O-Acetyl-L-serine + Hydrogen sulfide <=> L-Cysteine. O-Acetyl-L-serine + Hydrogen sulfide <=> L-Cysteine + Acetate (R00897, EC 2.5.1.47). Catalysed by cysteine synthase: cysK (lpp3022).
- L-Glutamate + L-Cysteine => gamma-L-Glutamyl-L-cysteine. ATP + L-Glutamate + L-Cysteine <=> ADP + Orthophosphate + gamma-L-Glutamyl-L-cysteine (R00894, EC 6.3.2.2). Catalysed by glutamate---cysteine ligase: lpp1811.
- trans,trans-Farnesyl diphosphate <=> di-trans,poly-cis-Undecaprenyl diphosphate. trans,trans-Farnesyl diphosphate + 8 Isopentenyl diphosphate <=> di-trans,poly-cis-Undecaprenyl diphosphate + 8 Diphosphate (R06447, EC 2.5.1.31). Catalysed by undecaprenyl diphosphate synthase: uppS (lpp0566).
- trans,trans-Farnesyl diphosphate <=> all-trans-Octaprenyl diphosphate. trans,trans-Farnesyl diphosphate + 5 Isopentenyl diphosphate <=> all-trans-Octaprenyl diphosphate + 5 Diphosphate (R09248, EC 2.5.1.90). Catalysed by octaprenyl-diphosphate synthase: ispB (lpp2709).
- Acyl-carrier protein + Malonyl-CoA <=> Malonyl-[acyl-carrier protein]. Malonyl-CoA + Acyl-carrier protein <=> CoA + Malonyl-[acyl-carrier protein] (R01626, EC 2.3.1.39). Catalysed by [acyl-carrier-protein] S-malonyltransferase: fabD (lpp1349), lpp2498.
- Acetyl-CoA <=> Malonyl-CoA. ATP + Acetyl-CoA + HCO3- <=> ADP + Orthophosphate + Malonyl-CoA (R00742, EC 6.4.1.2). Catalysed by acetyl-CoA carboxylase, biotin carboxylase subunit: accC (lpp0528); acetyl-CoA carboxylase carboxyl transferase subunit alpha: accA (lpp0849); acetyl-CoA carboxylase carboxyl transferase subunit beta: accD (lpp1295); acetyl-CoA carboxylase biotin carboxyl carrier protein: accB (lpp0529).
- Acetate <=> Acetyl-CoA. ATP + Acetate + CoA <=> AMP + Diphosphate + Acetyl-CoA (R00235, EC 6.2.1.1). Catalysed by acetyl-CoA synthetase: acsB (lpp0141).
- Propanoyl-CoA + Acetyl-CoA <=> 2-Methylacetoacetyl-CoA. Propanoyl-CoA + Acetyl-CoA <=> CoA + 2-Methylacetoacetyl-CoA (R00927, EC 2.3.1.16). Catalysed by acetyl-CoA acyltransferase: fadA.
- Malonyl-CoA <=> Dodecanoyl-[acyl-carrier protein]. Malonyl-CoA + Acetyl-CoA <=> Dodecanoyl-[acyl-carrier protein] (R11671). Catalysed by 3-oxoacyl-[acyl-carrier protein] reductase: fabG (lpp1350), lpp2184; enoyl-[acyl-carrier protein] reductase I: fabI (lpp1821); [acyl-carrier-protein] S-malonyltransferase: fabD, lpp2498.
- L-Aspartate <=> Oxaloacetate. L-Aspartate + 2-Oxoglutarate <=> Oxaloacetate + L-Glutamate (R00355, EC 2.6.1.1). Catalysed by aspartate aminotransferase: lpp0085, aspB.
- Pyruvate <=> Phosphoenolpyruvate. ATP + Pyruvate + H2O <=> AMP + Phosphoenolpyruvate + Orthophosphate (R00199, EC 2.7.9.2). Catalysed by pyruvate, water dikinase: ppsA (lpp0867).
- Pyruvate <=> Phosphoenolpyruvate. ATP + Pyruvate <=> ADP + Phosphoenolpyruvate (R00200, EC 2.7.1.40). Catalysed by pyruvate kinase: lpp0151.
- Pyruvate <=> Acetyl-CoA. Pyruvate + CoA + NAD+ <=> Acetyl-CoA + CO2 + NADH + H+ (R00209, EC 1.2.1.104). Catalysed by pyruvate dehydrogenase E1 component: aceE (lpp1461); dihydrolipoyl dehydrogenase: lpd; pyruvate dehydrogenase E2 component (dihydrolipoyllysine-residue acetyltransferase): aceF (lpp1460).
- Pyruvate <=> Acetyl-CoA. 2 Reduced ferredoxin + Acetyl-CoA + CO2 + 2 H+ <=> 2 Oxidized ferredoxin + Pyruvate + CoA (R01196, EC 1.2.7.11). Catalysed by 2-oxoglutarate/2-oxoacid ferredoxin oxidoreductase subunit alpha: lpp1009; 2-oxoglutarate/2-oxoacid ferredoxin oxidoreductase subunit beta: lpp1010.

This pathway is Biosynthesis of secondary metabolites - Legionella pneumophila Paris (serogroup 1).
KEGG pathway lpp01110
Class: Pathway map
